One subsystem of Path2Models BMID000000140885, a genome-scale metabolic model of Vibrio cholerae serotype O1 (strain ATCC 39315 / El Tor Inaba N16961): 1 reaction and 1 gene.
The model assigns no subsystems; reactions are grouped by the KEGG pathway of their KEGG reaction, so a group may be only a fragment of its pathway. Arrows are two-way because the pipeline did not curate directions.

1. Toluene,NADPH:oxogen oxidoreductase (3-hydroxylating), EC 1.14.13.-
   H2O + 3-phenylphenol + NADP(+) ⇌ H(+) + dioxygen + NADPH + toluene  (intracellular)
   Genes: VC1839

Subsystem: Toluene degradation